One subsystem of Model Exported from COBRA Toolbox (emilpaulitz/PCM), a genome-scale metabolic model of Arabidopsis thaliana: 4 reactions and 7 genes.

1. protoporphyrinogen-IX:oxygen oxidoreductase, EC 1.3.3.4
   3 O2, oxygen + Protoporphyrinogen_IX → 3 Hydrogen peroxide + Protoporphyrin  (chloroplast)

2. protoheme ferro-lyase (protoporphyrin-forming), EC 4.98.1.1
   Protoporphyrin + Fe2+ ⇌ 2 H+, proton + Heme  (chloroplast)
   Genes: FC1 [At5g26030] or FC2 [At2g30390]

3. uroporphyrinogen III decarboxylase d0, EC 4.1.1.37
   4 H+, proton + Uroporphyrinogen_III → 4 CO2, carbon dioxide + Coproporphyrinogen_III  (chloroplast)
   Genes: Lj0g3v0271849.1 or Lj0g3v0271849.2 or Lj0g3v0271849.3

4. coproporphyrinogen III oxidase d0, EC 1.3.3.3
   O2, oxygen + 2 H+, proton + Coproporphyrinogen_III → 2 H2O, water + 2 CO2, carbon dioxide + Protoporphyrinogen_IX  (chloroplast)
   Genes: Lj0g3v0060729.1 or Lj3g3v0306960.1

Genes: Lj0g3v0271849.1, Lj0g3v0271849.2, Lj0g3v0271849.3, Lj0g3v0060729.1, Lj3g3v0306960.1, FC1, FC2

Subsystem: MetaCyc:heme b biosynthesis I (aerobic)